One subsystem of 566551.12 (emmamglass/ProbioticsAndWomensHealth), a genome-scale metabolic model of Cedecea davisae DSM 4568: 7 reactions and 13 genes.
The model file names no subsystems; reactions are grouped by the subsystem or pathway that their identifiers have in BiGG, VMH, KEGG or MetaCyc, so a group may be only a fragment of its pathway.
Identifiers like mtv:RVBD_0781 are KEGG genes, often of other species, which seem to stand in for this genome's matching genes.

1. 3,4-Dihydroxy-L-Phenylalanine:Oxygen 4,5-Oxidoreductase (Recyclizing), EC 1.13.11.-, 1.13.11.29
   L-Dopa + O2 -> 4-(L-Alanin-3-yl)-2-hydroxy-cis,cis-muconate 6-semialdehyde + H+  (cytosol)
   Genes: mtv:RVBD_0781 or cnt:JT31_15475

2. 3,4-Dihydroxyphenylglycolaldehyde Reductase, EC 1.1.1.1
   3,4-Dihydroxymandelaldehyde + NADH + H+ <-> 3,4-Dihydroxyphenylethyleneglycol + NAD  (cytosol)
   Genes: buf:D8682_03365 or ene:ENT_01630 or hya:HY04AAS1_1631 or bul:BW21_1944 or cnt:JT31_16575 or cnt:JT31_22905 or reh:H16_B1699

3. L Tyrosine Carboxy Lyase Tyramine Forming, EC 4.1.1.25, 4.1.1.28
   H+ + L-Tyrosine -> Tyramine + CO2  (cytosol)
   Genes: mag:amb2852

4. Tyramine:oxygen oxidoreductase(deaminating)(flavin-containing), EC 1.4.3.21, 1.4.3.4, 1.4.3.6
   H2O + O2 + Tyramine -> 4-Hydroxyphenylacetaldehyde + NH3 + H2O2  (cytosol)
   Genes: kmi:VW41_11840

5. 3,4-Dihydroxy-L-Phenylalanine Carboxy-Lyase, EC 4.1.1.25, 4.1.1.28
   H+ + L-Dopa -> Dopamine + CO2  (cytosol)
   Genes: mag:amb2852

6. 4-(2-Aminoethyl)-1,2-benzenediol:oxygen, EC 1.4.3.21, 1.4.3.4, 1.4.3.6
   H2O + O2 + Dopamine -> Protocatechuatealdehyde + NH3 + H2O2  (cytosol)
   Genes: kmi:VW41_11840

7. 3-Fumarylpyruvate Fumarylhydrolase, EC 3.7.1.-, 3.7.1.20, 3.7.1.5
   3-Fumarylpyruvate + H2O -> Pyruvate + H+ + Fumarate  (cytosol)
   Genes: gao:A2G06_03065 or hyb:Q5W_01220

Subsystem: Tyrosine metabolism